Lysine biosynthesis in Lactiplantibacillus plantarum
Subsystem of Lactobacillus plantarum strain DmCS_001 (Tjmoutinho/Lactobacillus), a genome-scale metabolic model of Lactiplantibacillus plantarum. It holds 7 reactions and 4 genes.
The model file names no subsystems; reactions are grouped by the subsystem or pathway that their identifiers have in BiGG, VMH, KEGG or MetaCyc, so a group may be only a fragment of its pathway.

1. N6-Acetyl-LL-2,6-diaminoheptanedioate amidohydrolase (rxn01972_c), EC 3.5.1.47
   H2O + N-acetyl-LL-2,6-diaminopimelate <=> Acetate + LL-2,6-Diaminopimelate  (cytosol)
   Genes: 1590_._143_._peg_._2353

2. LL-2,6-Diaminoheptanedioate 2-epimerase (rxn01974_c), EC 5.1.1.7
   LL-2,6-Diaminopimelate <=> meso-2,6-Diaminopimelate  (cytosol)
   Genes: 1590_._143_._peg_._1493

3. meso-2,6-diaminoheptanedioate carboxy-lyase (L-lysine-forming) (rxn00313_c), EC 4.1.1.20
   H+ + meso-2,6-Diaminopimelate <=> CO2 + L-Lysine  (cytosol)
   Genes: 1590_._143_._peg_._2834

4. UDP-N-acetylmuramoyl-L-alanyl-D-glutamate:(L)-meso-2,6-diaminoheptanedioate gamma-ligase (ADP-forming) (rxn02011_c), EC 6.3.2.13
   ATP + meso-2,6-Diaminopimelate + UDP-N-acetylmuramoyl-L-alanyl-D-glutamate => ADP + Phosphate + H+ + UDP-N-acetylmuramoyl-L-alanyl-D-gamma-glutamyl-meso-2-6-diaminopimelate  (cytosol)

5. UDP-N-acetylmuramoyl-L-alanyl-D-glutamyl-meso-2,6-diaminoheptanedioate:D-alanyl-D-alanine ligase(ADP-forming) (rxn03164_c), EC 6.3.2.10, 6.3.2.15
   ATP + Ala-Ala + UDP-N-acetylmuramoyl-L-alanyl-D-gamma-glutamyl-meso-2-6-diaminopimelate => ADP + Phosphate + H+ + UDP-N-acetylmuramoyl-L-alanyl-D-glutamyl-6-carboxy-L-lysyl-D-alanyl- D-alanine  (cytosol)

6. rxn03012 (rxn03012_c), EC 3.5.99.-
   L-2-Amino-6-oxopimelate => H2O + H+ + tetrahydrodipicolinate  (cytosol)

7. Acetyl-CoA:L-2,3,4,5-tetrahydrodipicolinate N2-acetyltransferase (rxn03030_c), EC 2.3.1.89
   H2O + Acetyl-CoA + tetrahydrodipicolinate <=> CoA + L-2-Acetamido-6-oxopimelate  (cytosol)
   Genes: 1590_._143_._peg_._2352